Pathway: Microbial metabolism in diverse environments - Pseudodesulfovibrio methanolicus
KEGG pathway pmen01120
Organism: Pseudodesulfovibrio methanolicus (Prokaryotes > Bacteria > Thermodesulfobacteriota > Pseudodesulfovibrio)
Genes are placed on KEGG's reference pathway by orthology. The organism may not use every step.
Only part of this genome's gene assignments is listed here.
Class: Pathway map

## Pentose phosphate pathway, non-oxidative phase, fructose-6P => ribose-5P (module M00007, complete in this genome)
1. D-Fructose 6-phosphate + D-Glyceraldehyde 3-phosphate <=> D-Erythrose 4-phosphate + D-Xylulose 5-phosphate (R01067, EC 2.2.1.1). Catalysed by transketolase: tkt (V8V93_03590).
2. D-Erythrose 4-phosphate + D-Fructose 6-phosphate <=> Sedoheptulose 7-phosphate + D-Glyceraldehyde 3-phosphate. Sedoheptulose 7-phosphate + D-Glyceraldehyde 3-phosphate <=> D-Erythrose 4-phosphate + D-Fructose 6-phosphate (R08575, EC 2.2.1.2). Catalysed by transaldolase: fsa (V8V93_00375).
3. Sedoheptulose 7-phosphate + D-Glyceraldehyde 3-phosphate <=> D-Ribose 5-phosphate + D-Xylulose 5-phosphate (R01641, EC 2.2.1.1). Catalysed by transketolase: tkt.
4. D-Xylulose 5-phosphate <=> D-Ribulose 5-phosphate. D-Ribulose 5-phosphate <=> D-Xylulose 5-phosphate (R01529, EC 5.1.3.1). Catalysed by ribulose-phosphate 3-epimerase: rpe (V8V93_09310).
5. D-Ribulose 5-phosphate <=> D-Ribose 5-phosphate. D-Ribose 5-phosphate <=> D-Ribulose 5-phosphate (R01056, EC 5.3.1.6). Catalysed by ribose 5-phosphate isomerase B: rpiB (V8V93_03585).

## Reductive pentose phosphate cycle (Calvin cycle) (module M00165, partly present)
1. CO2 + D-Ribulose 1,5-bisphosphate <=> 3-Phospho-D-glycerate. Reaction R00024.
2. 3-Phospho-D-glycerate <=> 3-Phospho-D-glyceroyl phosphate. Reaction R01512.
3. 3-Phospho-D-glyceroyl phosphate <=> D-Glyceraldehyde 3-phosphate. D-Glyceraldehyde 3-phosphate + Orthophosphate + NAD+ <=> 3-Phospho-D-glyceroyl phosphate + NADH + H+ (R01061, EC 1.2.1.12). Catalysed by glyceraldehyde 3-phosphate dehydrogenase (phosphorylating): gap (V8V93_11085).
4. D-Glyceraldehyde 3-phosphate <=> Glycerone phosphate (R01015, EC 5.3.1.1). Catalysed by triosephosphate isomerase (TIM): tpiA (V8V93_12075).
5. D-Glyceraldehyde 3-phosphate + Glycerone phosphate <=> D-Fructose 1,6-bisphosphate. D-Fructose 1,6-bisphosphate <=> Glycerone phosphate + D-Glyceraldehyde 3-phosphate (R01068, EC 4.1.2.13). Catalysed by fructose-bisphosphate aldolase / 2-amino-3,7-dideoxy-D-threo-hept-6-ulosonate synthase: V8V93_13880.
6. D-Fructose 1,6-bisphosphate <=> D-Fructose 6-phosphate. D-Fructose 1,6-bisphosphate + H2O <=> D-Fructose 6-phosphate + Orthophosphate (R00762, EC 3.1.3.11). Catalysed by fructose-1,6-bisphosphatase II: glpX (V8V93_03595); fructose-1,6-bisphosphatase I: fbp (V8V93_10635).
7. D-Fructose 6-phosphate + D-Glyceraldehyde 3-phosphate <=> D-Erythrose 4-phosphate + D-Xylulose 5-phosphate. Reaction R01067 (tkt), as in step 1 of module M00007.
8. D-Erythrose 4-phosphate + Glycerone phosphate <=> Sedoheptulose 1,7-bisphosphate. Reaction R01829.
9. From the product of step 7: D-Erythrose 4-phosphate + D-Fructose 6-phosphate <=> Sedoheptulose 7-phosphate + D-Glyceraldehyde 3-phosphate. Reaction R08575 (fsa), as in step 2 of module M00007.
10. From the product of step 8: Sedoheptulose 1,7-bisphosphate <=> Sedoheptulose 7-phosphate. Reaction R01845.
11. Sedoheptulose 7-phosphate + D-Glyceraldehyde 3-phosphate <=> D-Ribose 5-phosphate + D-Xylulose 5-phosphate. Reaction R01641 (tkt), as in step 3 of module M00007.
12. D-Ribose 5-phosphate <=> D-Ribulose 5-phosphate. Reaction R01056 (rpiB), as in step 5 of module M00007.
13. From the product of step 11: D-Xylulose 5-phosphate <=> D-Ribulose 5-phosphate. Reaction R01529 (rpe), as in step 4 of module M00007.
14. D-Ribulose 5-phosphate <=> D-Ribulose 1,5-bisphosphate. Reaction R01523.

## Dissimilatory sulfate reduction, sulfate => H2S (module M00596, partly present)
1. Sulfate <=> Adenylyl sulfate. ATP + Sulfate <=> Diphosphate + Adenylyl sulfate (R00529, EC 2.7.7.4). Catalysed by sulfate adenylyltransferase: sat (V8V93_01115), cysC (V8V93_09805).
2. Adenylyl sulfate <=> Sulfite. AMP + Sulfite + FAD <=> Adenylyl sulfate + FADH2 (R08553, EC 1.8.99.2). Catalysed by adenylylsulfate reductase, subunit A: aprA (V8V93_01105); adenylylsulfate reductase, subunit B: aprB (V8V93_01110).
3. Sulfite <=> Protein-trisulfide. Protein-trisulfide + NAD+ + 3 H2O <=> Protein dithiol + Sulfite + NADH + H+ (R00861, EC 1.8.1.22). Catalysed by dissimilatory sulfite reductase alpha subunit: dsrA (V8V93_05390).
4. Protein-trisulfide <=> Hydrogen sulfide. Hydrogen sulfide + Protein dithiol + 2 p-Benzoquinone <=> Protein-trisulfide + 2 Hydroquinone (R13227, EC 1.8.5.10). Catalysed by [DsrC]-trisulfide reductase subunit M: dsrM (V8V93_00770); [DsrC]-trisulfide reductase subunit P: nrfD (V8V93_00750).

## Further reactions
  Succinate <=> Fumarate. Quinone + Succinate <=> Hydroquinone + Fumarate (R02164, EC 1.3.5.1). Catalysed by succinate dehydrogenase flavoprotein subunit: V8V93_05995.
  Fumarate <=> (S)-Malate. (S)-Malate <=> Fumarate + H2O (R01082, EC 4.2.1.2). Catalysed by fumarate hydratase subunit alpha: V8V93_14005; fumarate hydratase subunit beta: V8V93_14000.
  Acetyl-CoA <=> Pyruvate. 2 Reduced ferredoxin + Acetyl-CoA + CO2 + 2 H+ <=> 2 Oxidized ferredoxin + Pyruvate + CoA (R01196, EC 1.2.7.1). Catalysed by pyruvate ferredoxin oxidoreductase delta subunit: V8V93_07195; 2-oxoisovalerate/pyruvate ferredoxin oxidoreductase gamma subunit: V8V93_07190; pyruvate-ferredoxin/flavodoxin oxidoreductase: nifJ (V8V93_05920), nifJ (V8V93_13025), nifJ (V8V93_15075).
  Acetyl-CoA <=> Pyruvate. Pyruvate + CoA + Oxidized flavodoxin <=> Acetyl-CoA + CO2 + Reduced flavodoxin (R10866, EC 1.2.8.1). Catalysed by pyruvate-ferredoxin/flavodoxin oxidoreductase: nifJ.
  Pyruvate <=> Phosphoenolpyruvate. ATP + Pyruvate + H2O <=> AMP + Phosphoenolpyruvate + Orthophosphate (R00199, EC 2.7.9.2). Catalysed by pyruvate, water dikinase: V8V93_11435.
  Succinate <=> Succinyl-CoA. ATP + Succinate + CoA <=> ADP + Orthophosphate + Succinyl-CoA (R00405, EC 6.2.1.5). Catalysed by succinyl-CoA synthetase alpha subunit: sucD (V8V93_11405).
  2-Oxoglutarate <=> Isocitrate. Isocitrate + NADP+ <=> 2-Oxoglutarate + CO2 + NADPH + H+ (R00267, EC 1.1.1.42). Catalysed by isocitrate dehydrogenase: icd (V8V93_08255).
  Oxaloacetate + Acetyl-CoA <=> Citrate. Citrate + CoA <=> Acetyl-CoA + H2O + Oxaloacetate (R00351, EC 2.3.3.1). Catalysed by citrate synthase: V8V93_15920.
  Isocitrate <=> Oxalosuccinate. Isocitrate + NADP+ <=> Oxalosuccinate + NADPH + H+ (R01899, EC 1.1.1.42). Catalysed by isocitrate dehydrogenase: icd.
  Oxalosuccinate <=> 2-Oxoglutarate. Oxalosuccinate <=> 2-Oxoglutarate + CO2 (R00268, EC 1.1.1.42). Catalysed by isocitrate dehydrogenase: icd.
  5-Aminopentanoate <=> 5-Oxopentanoate. 5-Aminopentanoate + 2-Oxoglutarate <=> 5-Oxopentanoate + L-Glutamate (R02274, EC 2.6.1.48). Catalysed by 4-aminobutyrate aminotransferase / (S)-3-amino-2-methylpropionate transaminase / 5-aminovalerate transaminase: gabT (V8V93_15270).
  Glycine <=> L-Serine. 5,10-Methylenetetrahydrofolate + Glycine + H2O <=> Tetrahydrofolate + L-Serine (R00945, EC 2.1.2.1). Catalysed by glycine hydroxymethyltransferase: glyA (V8V93_18845).
  2-Phospho-D-glycerate <=> Phosphoenolpyruvate. 2-Phospho-D-glycerate <=> Phosphoenolpyruvate + H2O (R00658, EC 4.2.1.11). Catalysed by enolase 1/2/3: eno (V8V93_03460).
  Coenzyme M 7-mercaptoheptanoylthreonine-phosphate heterodisulfide <=> Coenzyme B + Coenzyme M. Coenzyme B + Coenzyme M + 2 Oxidized ferredoxin <=> Coenzyme M 7-mercaptoheptanoylthreonine-phosphate heterodisulfide + 2 Reduced ferredoxin + 2 H+ (R11931, EC 1.8.7.3). Catalysed by heterodisulfide reductase subunit A2: V8V93_05880; heterodisulfide reductase subunit B2: V8V93_05885; heterodisulfide reductase subunit C2: V8V93_17295.
  Coenzyme M 7-mercaptoheptanoylthreonine-phosphate heterodisulfide <=> Coenzyme B + Coenzyme M. Coenzyme B + Coenzyme M + 2 Coenzyme F420 + 2 Reduced ferredoxin + 2 H+ <=> Coenzyme M 7-mercaptoheptanoylthreonine-phosphate heterodisulfide + 2 Reduced coenzyme F420 + 2 Oxidized ferredoxin (R11928, EC 1.8.98.4). Catalysed by heterodisulfide reductase subunit A2: V8V93_05880; heterodisulfide reductase subunit B2: V8V93_05885; heterodisulfide reductase subunit C2: V8V93_17295.
  Coenzyme M 7-mercaptoheptanoylthreonine-phosphate heterodisulfide <=> Coenzyme B + Coenzyme M. Coenzyme B + Coenzyme M + 2 Reduced ferredoxin + 2 H+ <=> Coenzyme M 7-mercaptoheptanoylthreonine-phosphate heterodisulfide + 2 Oxidized ferredoxin + 2 Hydrogen (R11943, EC 1.8.98.5). Catalysed by heterodisulfide reductase subunit A2: V8V93_05880; heterodisulfide reductase subunit B2: V8V93_05885; heterodisulfide reductase subunit C2: V8V93_17295; F420-non-reducing hydrogenase iron-sulfur subunit: V8V93_07280, V8V93_17310.
  Coenzyme M 7-mercaptoheptanoylthreonine-phosphate heterodisulfide <=> Coenzyme B + Coenzyme M. Coenzyme B + Coenzyme M + 2 Reduced ferredoxin + 2 CO2 + 2 H+ <=> Coenzyme M 7-mercaptoheptanoylthreonine-phosphate heterodisulfide + 2 Oxidized ferredoxin + 2 Formate (R11944, EC 1.8.98.6). Catalysed by heterodisulfide reductase subunit A2: V8V93_05880; heterodisulfide reductase subunit B2: V8V93_05885; heterodisulfide reductase subunit C2: V8V93_17295; F420-non-reducing hydrogenase iron-sulfur subunit: V8V93_07280, V8V93_17310.
  Acetyl phosphate <=> Acetyl-CoA. Acetyl-CoA + Orthophosphate <=> CoA + Acetyl phosphate (R00230, EC 2.3.1.8). Catalysed by phosphate acetyltransferase: pta (V8V93_05930), pta (V8V93_15095).
  10-Formyltetrahydrofolate <=> 5,10-Methenyltetrahydrofolate. 5,10-Methenyltetrahydrofolate + H2O <=> 10-Formyltetrahydrofolate + H+ (R01655, EC 3.5.4.9). Catalysed by methylenetetrahydrofolate dehydrogenase (NADP+) / methenyltetrahydrofolate cyclohydrolase: folD (V8V93_03455).
  5,10-Methenyltetrahydrofolate <=> 5,10-Methylenetetrahydrofolate. 5,10-Methylenetetrahydrofolate + NADP+ <=> 5,10-Methenyltetrahydrofolate + NADPH (R01220, EC 1.5.1.5). Catalysed by methylenetetrahydrofolate dehydrogenase (NADP+) / methenyltetrahydrofolate cyclohydrolase: folD.
  Adenylyl sulfate <=> 3'-Phosphoadenylyl sulfate. ATP + Adenylyl sulfate <=> ADP + 3'-Phosphoadenylyl sulfate (R00509, EC 2.7.1.25). Catalysed by adenylylsulfate kinase: V8V93_12900.
  Acetaldehyde <=> Acetate. Acetaldehyde + NAD+ + H2O <=> Acetate + NADH + H+ (R00710, EC 1.2.1.3). Catalysed by aldehyde dehydrogenase (NAD+): V8V93_11475.
  Acetylene <=> Ethylene. Acetylene + Reduced ferredoxin + 2 H+ + ATP + H2O <=> Ethylene + Oxidized ferredoxin + ADP + Orthophosphate (R05496, EC 1.18.6.1). Catalysed by nitrogenase molybdenum-iron protein alpha chain: nifD (V8V93_16890).
  Glycolaldehyde <=> Glycolate. Glycolaldehyde + NAD+ + H2O <=> Glycolate + NADH + H+ (R01333, EC 1.2.1.21). Catalysed by lactaldehyde dehydrogenase / glycolaldehyde dehydrogenase: aldA (V8V93_05300).
  Glycolate <=> Glyoxylate. Glycolate + Oxygen <=> Glyoxylate + Hydrogen peroxide (R00475, EC 1.1.3.15). Catalysed by glycolate dehydrogenase FAD-linked subunit: V8V93_00170.
  Glycolate <=> Glyoxylate. Glycolate + Acceptor <=> Glyoxylate + Reduced acceptor (R00476, EC 1.1.99.14). Catalysed by glycolate dehydrogenase FAD-linked subunit: V8V93_00170.
  Pyruvate <=> Phosphoenolpyruvate. ATP + Pyruvate <=> ADP + Phosphoenolpyruvate (R00200, EC 2.7.1.40). Catalysed by pyruvate kinase: pyk (V8V93_18750).
  4-Aminobutanoate <=> Succinate semialdehyde. 4-Aminobutanoate + 2-Oxoglutarate <=> Succinate semialdehyde + L-Glutamate (R01648, EC 2.6.1.19). Catalysed by 4-aminobutyrate aminotransferase / (S)-3-amino-2-methylpropionate transaminase / 5-aminovalerate transaminase: gabT.
  L-Glutamate <=> L-Glutamyl-tRNA(Glu). tRNA(Glu) + L-Glutamate + ATP <=> L-Glutamyl-tRNA(Glu) + Diphosphate + AMP (R05578, EC 6.1.1.17). Catalysed by glutamyl-tRNA synthetase: gltX (V8V93_18945).
  L-Glutamyl-tRNA(Glu) <=> (S)-4-Amino-5-oxopentanoate. L-Glutamyl-tRNA(Glu) + NADPH + H+ <=> (S)-4-Amino-5-oxopentanoate + tRNA(Glu) + NADP+ (R04109, EC 1.2.1.70). Catalysed by glutamyl-tRNA reductase: hemA (V8V93_12235).
  (S)-4-Amino-5-oxopentanoate <=> 5-Aminolevulinate. 5-Aminolevulinate <=> (S)-4-Amino-5-oxopentanoate (R02272, EC 5.4.3.8). Catalysed by glutamate-1-semialdehyde 2,1-aminomutase: hemL (V8V93_00340).
  5-Aminolevulinate <=> Porphobilinogen. 2 5-Aminolevulinate <=> Porphobilinogen + 2 H2O (R00036, EC 4.2.1.24). Catalysed by porphobilinogen synthase: hemB (V8V93_09335).
  Porphobilinogen <=> Hydroxymethylbilane. 4 Porphobilinogen + H2O <=> Hydroxymethylbilane + 4 Ammonia (R00084, EC 2.5.1.61). Catalysed by hydroxymethylbilane synthase: hemC (V8V93_19135).
  Hydroxymethylbilane <=> Uroporphyrinogen III. Hydroxymethylbilane <=> Uroporphyrinogen III + H2O (R03165, EC 4.2.1.75). Catalysed by uroporphyrinogen III methyltransferase / synthase: cobA (V8V93_00465).
  Uroporphyrinogen III <=> Precorrin 2. 2 S-Adenosyl-L-methionine + Uroporphyrinogen III <=> 2 S-Adenosyl-L-homocysteine + Precorrin 2 (R03194, EC 2.1.1.107). Catalysed by uroporphyrinogen III methyltransferase / synthase: cobA.
  L-Serine <=> O-Acetyl-L-serine. L-Serine + Acetyl-CoA <=> O-Acetyl-L-serine + CoA (R00586, EC 2.3.1.30). Catalysed by serine O-acetyltransferase: epsC (V8V93_11290).
  L-Serine <=> 5,10-Methylenetetrahydromethanopterin. L-Serine + 5,6,7,8-Tetrahydromethanopterin <=> 5,10-Methylenetetrahydromethanopterin + Glycine + H2O (R09099, EC 2.1.2.1). Catalysed by glycine hydroxymethyltransferase: glyA.
  2-Phospho-D-glycerate <=> 3-Phospho-D-glycerate (R01518, EC 5.4.2.11, 5.4.2.12). Catalysed by 2,3-bisphosphoglycerate-dependent phosphoglycerate mutase: gpmA (V8V93_13555); 2,3-bisphosphoglycerate-independent phosphoglycerate mutase: gpmI (V8V93_10790).
  Formate <=> CO2. Formate + NAD+ <=> H+ + CO2 + NADH (R00519, EC 1.17.1.9). Catalysed by formate dehydrogenase major subunit: fdnG (V8V93_06930), fdnG (V8V93_10940), fdnG (V8V93_12995), fdnG (V8V93_18135); formate dehydrogenase iron-sulfur subunit: V8V93_07060, V8V93_18310.
  L-Aspartate 4-semialdehyde <=> (2S,4S)-4-Hydroxy-2,3,4,5-tetrahydrodipicolinate. L-Aspartate 4-semialdehyde + Pyruvate <=> (2S,4S)-4-Hydroxy-2,3,4,5-tetrahydrodipicolinate + H2O (R10147, EC 4.3.3.7). Catalysed by 4-hydroxy-tetrahydrodipicolinate synthase: dapA (V8V93_12485).
  (S)-Allantoin <=> Allantoate. (S)-Allantoin + H2O <=> Allantoate (R02425, EC 3.5.2.5). Catalysed by allantoinase: allB (V8V93_06040).
  (S)-Ureidoglycine <=> (S)-Ureidoglycolate. (S)-Ureidoglycine + H2O <=> (S)-Ureidoglycolate + Ammonia (R05554, EC 3.5.3.26). Catalysed by (S)-ureidoglycine aminohydrolase: allE (V8V93_06025).
  O-Succinyl-L-homoserine + Hydrogen sulfide <=> L-Homocysteine + Succinate (R01288, EC 2.5.1.48). Catalysed by cystathionine gamma-synthase: V8V93_01735.
  Nitrogen <=> Ammonia. 16 ATP + Nitrogen + 8 Reduced ferredoxin + 8 H+ + 16 H2O <=> 16 Orthophosphate + 16 ADP + 8 Oxidized ferredoxin + 2 Ammonia + Hydrogen (R05185, EC 1.18.6.1). Catalysed by nitrogenase molybdenum-iron protein alpha chain: nifD.
  Thiosulfate <=> Tetrathionate. Tetrathionate + 2 e- <=> 2 Thiosulfate (R10150). Catalysed by tetrathionate reductase subunit C: nrfD (V8V93_07180).
  D-Glucose 1-phosphate <=> UDP-glucose. UTP + D-Glucose 1-phosphate <=> Diphosphate + UDP-glucose (R00289, EC 2.7.7.9). Catalysed by UTP--glucose-1-phosphate uridylyltransferase: galU (V8V93_14295).
  UDP-glucose <=> UDP-glucuronate. UDP-glucose + H2O + 2 NAD+ <=> UDP-glucuronate + 2 NADH + 2 H+ (R00286, EC 1.1.1.22). Catalysed by UDPglucose 6-dehydrogenase: V8V93_11125.
  Trithionate <=> HSO3-. Trithionate + HO- + NAD+ + 2 H2O <=> 3 HSO3- + NADH + H+ (R00295, EC 1.8.1.22). Catalysed by dissimilatory sulfite reductase alpha subunit: dsrA.
  O-Phospho-L-serine <=> L-Serine. O-Phospho-L-serine + H2O <=> L-Serine + Orthophosphate (R00582, EC 3.1.3.3). Catalysed by phosphoserine phosphatase: serB (V8V93_00680).
  D-Fructose 1-phosphate <=> Glycerone phosphate. D-Fructose 1-phosphate <=> Glycerone phosphate + D-Glyceraldehyde (R02568, EC 4.1.2.13). Catalysed by fructose-bisphosphate aldolase / 2-amino-3,7-dideoxy-D-threo-hept-6-ulosonate synthase: V8V93_13880.
  O-Phospho-L-homoserine <=> L-Threonine. O-Phospho-L-homoserine + H2O <=> L-Threonine + Orthophosphate (R01466, EC 4.2.3.1). Catalysed by threonine synthase: thrC (V8V93_14495).
  (S)-Lactaldehyde <=> (S)-Lactate. (S)-Lactaldehyde + NAD+ + H2O <=> (S)-Lactate + NADH + H+ (R01446, EC 1.2.1.22). Catalysed by lactaldehyde dehydrogenase / glycolaldehyde dehydrogenase: aldA.
  LL-2,6-Diaminoheptanedioate <=> meso-2,6-Diaminoheptanedioate (R02735, EC 5.1.1.7). Catalysed by diaminopimelate epimerase: dapF (V8V93_04565).
  meso-2,6-Diaminoheptanedioate <=> L-Lysine. meso-2,6-Diaminoheptanedioate <=> L-Lysine + CO2 (R00451, EC 4.1.1.20). Catalysed by diaminopimelate decarboxylase: lysA (V8V93_12200).
  D-Allose 6-phosphate <=> D-Allulose 6-phosphate (R09030, EC 5.3.1.6). Catalysed by ribose 5-phosphate isomerase B: rpiB.
  2,3,4,5-Tetrahydrodipicolinate <=> (2S,4S)-4-Hydroxy-2,3,4,5-tetrahydrodipicolinate. 2,3,4,5-Tetrahydrodipicolinate + NAD+ + H2O <=> (2S,4S)-4-Hydroxy-2,3,4,5-tetrahydrodipicolinate + NADH + H+ (R04198, EC 1.17.1.8). Catalysed by 4-hydroxy-tetrahydrodipicolinate reductase: dapB (V8V93_10740).
  2,3,4,5-Tetrahydrodipicolinate <=> (2S,4S)-4-Hydroxy-2,3,4,5-tetrahydrodipicolinate. 2,3,4,5-Tetrahydrodipicolinate + NADP+ + H2O <=> (2S,4S)-4-Hydroxy-2,3,4,5-tetrahydrodipicolinate + NADPH + H+ (R04199, EC 1.17.1.8). Catalysed by 4-hydroxy-tetrahydrodipicolinate reductase: dapB.
  Chloroacetaldehyde <=> Chloroacetic acid. Chloroacetaldehyde + NAD+ + H2O <=> Chloroacetic acid + NADH + H+ (R05286, EC 1.2.1.3). Catalysed by aldehyde dehydrogenase (NAD+): V8V93_11475.
  trans-3-Chloroallyl aldehyde <=> trans-3-Chloroacrylic acid. trans-3-Chloroallyl aldehyde + H2O <=> trans-3-Chloroacrylic acid + 2 H+ (R05237, EC 1.2.1.3). Catalysed by aldehyde dehydrogenase (NAD+): V8V93_11475.
  cis-3-Chloroallyl aldehyde <=> cis-3-Chloroacrylic acid. cis-3-Chloroallyl aldehyde + H2O <=> cis-3-Chloroacrylic acid + 2 H+ (R05238, EC 1.2.1.3). Catalysed by aldehyde dehydrogenase (NAD+): V8V93_11475.
  2,4-Diamino-6-nitrotoluene <=> 2,4-Diamino-6-hydroxylaminotoluene (R08034, EC 1.2.7.1). Catalysed by pyruvate ferredoxin oxidoreductase delta subunit: V8V93_07195; 2-oxoisovalerate/pyruvate ferredoxin oxidoreductase gamma subunit: V8V93_07190.
  2,4-Diamino-6-hydroxylaminotoluene <=> 2,4,6-Triaminotoluene (R08035, EC 1.8.1.22). Catalysed by dissimilatory sulfite reductase alpha subunit: dsrA.

## Modules complete in this genome
  Pentose phosphate pathway, non-oxidative phase, fructose-6P => ribose-5P (M00007)
  Phosphate acetyltransferase-acetate kinase pathway, acetyl-CoA => acetate (M00579)
